One subsystem of SRR9222231.asm1 (Gibbons-Lab/2021_microbiome_course_data), a genome-scale metabolic model of an organism or community that the file does not name: 6 reactions and 3 genes.
The model file names no subsystems; reactions are grouped by the subsystem or pathway that their identifiers have in BiGG, VMH, KEGG or MetaCyc, so a group may be only a fragment of its pathway.

1. Benzylsuccinate synthase, EC 4.1.99.11
   Fumarate + Toluene ⇌ Benzylsuccinate  (cytosol)
   Genes: k79_93_40

2. 2-[hydroxy(phenyl)methyl]-succinyl-CoA dehydrogenase
   (Hydroxymethylphenyl)succinyl-CoA + Nicotinamide adenine dinucleotide ⇌ H+ + Nicotinamide adenine dinucleotide - reduced + O-Succinylbenzoyl-CoA  (cytosol)
   Genes: k79_114_54 and k79_119_55

3. Benzoylsuccinyl-CoA thiolase
   Coenzyme A + 4 H+ + O-Succinylbenzoyl-CoA ⇌ Benzoyl-CoA + Succinyl-CoA  (cytosol)

4. 4-hydroxybenzaldehyde dehydrogenase, EC 1.2.1.28, 1.2.1.64
   4-Hydroxybenzaldehyde + H2O + Nicotinamide adenine dinucleotide ⇌ 4-Hydroxybenzoate + 2 H+ + Nicotinamide adenine dinucleotide - reduced  (cytosol)

5. Benzaldehyde dehydrogenase, EC 1.2.1.28, 1.2.1.29
   Benzaldehyde + H2O + Nicotinamide adenine dinucleotide ⇌ Benzoate + 2 H+ + Nicotinamide adenine dinucleotide - reduced  (cytosol)

6. Benzoate CoA ligase, EC 6.2.1.25
   ATP + Benzoate + Coenzyme A + 4 H+ → AMP + Benzoyl-CoA + Diphosphate  (cytosol)

Subsystem: Aromatic Compound degradation